Alanine, aspartate and glutamate metabolism in Lachnospiraceae bacterium UBA3273 (metagenomic species pangenome msp_1979)
Subsystem of Gut microbiome atlas model msp_1979, a genome-scale metabolic model of Lachnospiraceae bacterium UBA3273 (metagenomic species pangenome msp_1979). It holds 11 reactions.
The model file names no subsystems; reactions are grouped by the subsystem or pathway that their identifiers have in BiGG, VMH, KEGG or MetaCyc, so a group may be only a fragment of its pathway.

reaction | equation | compartment | EC | gene rule | PMID
rxn00184: L-Glutamate:NADP+ oxidoreductase (deaminating) | NADPH + NH3 + 2-Oxoglutarate + H+ => H2O + NADP + L-Glutamate | cytosol | 1.4.1.3, 1.4.1.4 | - | -
rxn00187: L-Glutamate:ammonia ligase (ADP-forming) | ATP + NH3 + L-Glutamate => ADP + Phosphate + L-Glutamine + H+ | cytosol | 6.3.1.2 | - | -
rxn00085: L-Glutamate:NADP+ oxidoreductase (transaminating) | NADPH + 2-Oxoglutarate + L-Glutamine + H+ => NADP + 2 L-Glutamate | cytosol | 1.4.1.13 | - | -
rxn00194: L-Glutamate 1-carboxy-lyase | L-Glutamate + H+ => CO2 + GABA | cytosol | 4.1.1.15, 4.1.1.19 | - | -
rxn01204: 4-Aminobutanoate:2-oxoglutarate aminotransferase | 2-Oxoglutarate + GABA <=> L-Glutamate + 4-Oxobutanoate | cytosol | 2.6.1.19 | - | -
rxn00189: L-Glutamine amidohydrolase | H2O + L-Glutamine => NH3 + L-Glutamate | cytosol | 3.5.1.2, 3.5.1.38, 6.3.5.5 | - | -
rxn00416: L-aspartate:L-glutamine amido-ligase (AMP-forming) | H2O + ATP + L-Aspartate + L-Glutamine => PPi + AMP + L-Glutamate + L-Asparagine | cytosol | 6.3.5.4 | - | -
rxn00342: L-Asparagine amidohydrolase | H2O + L-Asparagine => NH3 + L-Aspartate | cytosol | 3.5.1.1, 3.5.1.38 | - | -
rxn00347: L-Aspartate ammonia-lyase | L-Aspartate => NH3 + Fumarate | cytosol | 3.5.1.38, 4.3.1.1 | - | -
rxn01434: L-Citrulline:L-aspartate ligase (AMP-forming) | ATP + L-Aspartate + Citrulline <=> PPi + AMP + L-Argininosuccinate | cytosol | 6.3.4.5 | - | -
rxn00802: N-(L-Argininosuccinate) arginie-lyase | L-Argininosuccinate => L-Arginine + Fumarate | cytosol | 4.3.2.1 | - | -